Cardiolipin Biosynthesis CL(i-15:0/18:2(9Z,11Z)/20:0/21:0) (SMP0242386, PW244138)

Organism: Homo sapiens
Category: Metabolite Pathway / Metabolic

Summary
Cardiolipin (CL) is an important component of the inner mitochondrial membrane where it constitutes about 20% of the total lipid composition. It is essential for the optimal function of numerous enzymes that are involved in mitochondrial energy metabolism (Wikipedia). Cardiolipin biosynthesis occurs mainly in the mitochondria, but there also exists an alternative synthesis route for CDP-diacylglycerol that takes place in the endoplasmic reticulum. This second route may supplement this pathway. All membrane-localized enzymes are coloured dark green in the image. First, dihydroxyacetone phosphate (or glycerone phosphate) from glycolysis is used by the cytosolic enzyme glycerol-3-phosphate dehydrogenase [NAD(+)] to synthesize sn-glycerol 3-phosphate. Second, the mitochondrial outer membrane enzyme glycerol-3-phosphate acyltransferase esterifies an acyl-group to the sn-1 position of sn-glycerol 3-phosphate to form 1-acyl-sn-glycerol 3-phosphate (lysophosphatidic acid or LPA). Third, the enzyme 1-acyl-sn-glycerol-3-phosphate acyltransferase converts LPA into phosphatidic acid (PA or 1,2-diacyl-sn-glycerol 3-phosphate) by esterifying an acyl-group to the sn-2 position of the glycerol backbone. PA is then transferred to the inner mitochondrial membrane to continue cardiolipin synthesis. Fourth, magnesium-dependent phosphatidate cytidylyltransferase catalyzes the conversion of PA into CDP-diacylglycerol. Fifth, CDP-diacylglycerol--glycerol-3-phosphate 3-phosphatidyltransferase synthesizes phosphatidylglycerophosphate (PGP). Sixth, phosphatidylglycerophosphatase and protein-tyrosine phosphatase dephosphorylates PGP to form phosphatidylglycerol (PG). Last, cardiolipin synthase catalyzes the synthesis of cardiolipin by transferring a phosphatidyl group from a second CDP-diacylglycerol to PG. It requires a divalent metal cation cofactor.

Proteins
Glycerol-3-phosphate dehydrogenase [NAD(+)], cytoplasmic (GPD1, P21695); 1-Acyl-sn-glycerol-3-phosphate acyltransferase epsilon (AGPAT5, Q9NUQ2); Phosphatidate cytidylyltransferase 2 (CDS2, O95674); CDP-diacylglycerol--glycerol-3-phosphate 3-phosphatidyltransferase, mitochondrial (PGS1, Q32NB8); Phosphatidylglycerophosphatase and protein-tyrosine phosphatase 1 (PTPMT1, Q8WUK0); Cardiolipin synthase (CRLS1, Q9UJA2); Glycerol-3-phosphate acyltransferase

Genes in the diagram
GPAM

Metabolites
(9Z,11Z)-Octadecadienoyl-CoA; CDP-DG(i-15:0/18:2(9Z,11Z)); Coenzyme A; Cytidine monophosphate; Cytidine triphosphate; Dihydroxyacetone phosphate; Glycerol 3-phosphate; Hydrogen Ion; Isopentadecanoyl-CoA; LysoPA(i-15:0/0:0); NAD; NADH; PG(16:0/16:0); Phosphate; Pyrophosphate; Water

Reactions among these elements
1. Dihydroxyacetone phosphate + NADH => Glycerol 3-phosphate + NAD; catalyst: Glycerol-3-phosphate dehydrogenase [NAD(+)], cytoplasmic (GPD1)
2. Isopentadecanoyl-CoA + Glycerol 3-phosphate => Coenzyme A + LysoPA(i-15:0/0:0); catalyst: Glycerol-3-phosphate acyltransferase

References
PMID 16678169, PMID 21173190, PMID 22409430, PMID 16460752, PMID 24549054, PMID 7772607, PMID 14702039, PMID 17974005